A KEGG organism pathway
Organism: Thermotoga sp. 2812B (Prokaryotes > Bacteria > Thermotogota > Thermotoga)
The steps and any description are KEGG's general ones. This genome's genes are matched to them by orthology.

## Reaction sequence 1 (genes listed for only part of it)
1) GTP => 2,5-Diamino-6-(5-phospho-D-ribosylamino)pyrimidin-4(3H)-one. GTP + 4 H2O <=> Formate + 2,5-Diamino-6-(5-phospho-D-ribosylamino)pyrimidin-4(3H)-one + 2 Orthophosphate (R00425, EC 3.5.4.25). Catalysed by 3,4-dihydroxy 2-butanone 4-phosphate synthase / GTP cyclohydrolase II: T2812B_05030.
2) 2,5-Diamino-6-(5-phospho-D-ribosylamino)pyrimidin-4(3H)-one => 5-Amino-6-(5'-phosphoribosylamino)uracil. 2,5-Diamino-6-(5-phospho-D-ribosylamino)pyrimidin-4(3H)-one + H2O <=> 5-Amino-6-(5'-phosphoribosylamino)uracil + Ammonia (R03459, EC 3.5.4.26). Catalysed by diaminohydroxyphosphoribosylaminopyrimidine deaminase / 5-amino-6-(5-phosphoribosylamino)uracil reductase: T2812B_05020.
3) 5-Amino-6-(5'-phosphoribosylamino)uracil => 5-Amino-6-(5'-phospho-D-ribitylamino)uracil. 5-Amino-6-(5'-phospho-D-ribitylamino)uracil + NADP+ <=> 5-Amino-6-(5'-phosphoribosylamino)uracil + NADPH + H+ (R03458, EC 1.1.1.193). Catalysed by diaminohydroxyphosphoribosylaminopyrimidine deaminase / 5-amino-6-(5-phosphoribosylamino)uracil reductase: T2812B_05020.
4) 5-Amino-6-(5'-phospho-D-ribitylamino)uracil => 5-Amino-6-(1-D-ribitylamino)uracil. Reaction R07280. No gene is listed for this step.
5) New starting compound: D-Ribulose 5-phosphate => L-3,4-Dihydroxybutan-2-one 4-phosphate. D-Ribulose 5-phosphate <=> L-3,4-Dihydroxybutan-2-one 4-phosphate + Formate (R07281, EC 4.1.99.12). Catalysed by 3,4-dihydroxy 2-butanone 4-phosphate synthase / GTP cyclohydrolase II: T2812B_05030.
6) 5-Amino-6-(1-D-ribitylamino)uracil + L-3,4-Dihydroxybutan-2-one 4-phosphate => 6,7-Dimethyl-8-(D-ribityl)lumazine. 5-Amino-6-(1-D-ribitylamino)uracil + L-3,4-Dihydroxybutan-2-one 4-phosphate <=> 6,7-Dimethyl-8-(D-ribityl)lumazine + 2 H2O + Orthophosphate (R04457, EC 2.5.1.78). Catalysed by 6,7-dimethyl-8-ribityllumazine synthase: ribH (T2812B_05035).
7) 6,7-Dimethyl-8-(D-ribityl)lumazine => Riboflavin. 2 6,7-Dimethyl-8-(D-ribityl)lumazine <=> Riboflavin + 5-Amino-6-(1-D-ribitylamino)uracil (R00066, EC 2.5.1.9). Catalysed by riboflavin synthase: T2812B_05025.
8) Riboflavin => FMN. ATP + Riboflavin <=> ADP + FMN (R00549, EC 2.7.1.26). Catalysed by riboflavin kinase / FMN adenylyltransferase: T2812B_00355.
9) FMN => FAD. ATP + FMN <=> Diphosphate + FAD (R00161, EC 2.7.7.2). Catalysed by riboflavin kinase / FMN adenylyltransferase: T2812B_00355.

## Further reactions
* Dimethylallyl diphosphate => Dimethylallyl phosphate. Dimethylallyl diphosphate + H2O <=> Dimethylallyl phosphate + Orthophosphate (R12896, EC 3.6.1.-). Catalysed by ADP-ribose diphosphatase: T2812B_08110.

The pathway described above: Riboflavin metabolism - Thermotoga sp. 2812B
KEGG pathway thq00740
Class: Metabolism > Metabolism of cofactors and vitamins
